One subsystem of m9-EX_fru_e:10.0-deletion_crpContext_Model (extrevaro/e-merlin), a genome-scale metabolic model of Escherichia coli str. K-12 substr. MG1655: 4 reactions and 5 genes.
The model file names no subsystems; reactions are grouped by the subsystem or pathway that their identifiers have in BiGG, VMH, KEGG or MetaCyc, so a group may be only a fragment of its pathway.

1. Aminoacetone:oxygen oxidoreductase(deaminating)(flavin-containing), EC 1.4.3.21, 1.4.3.4, 1.4.3.6
   Aminoacetone + H2O + O2 => Hydrogen peroxide + Methylglyoxal + Ammonium  (cytosol)

2. Aldose reductase (methylglyoxal), EC 1.1.1, 1.1.1.-
   H+ + Methylglyoxal + NADPH => Acetol cytosol + NADP+  (cytosol)
   Genes: dkgB [b0207] or yeaE [b1781] or gpr [b3001] or dkgA [b3012]

3. Glyoxalase III, EC 4.2.1.130
   H2O + Methylglyoxal => H+ + D-Lactate  (cytosol)

4. D-Lactaldehyde:NAD+ 1-oxidoreductase, EC 1.1.1.78, 1.1.1.79
   H+ + Methylglyoxal + NADH => D-Lactaldehyde + NAD+  (cytosol)
   Genes: gldA [b3945]

Subsystem: Methylglyoxal Metabolism